Microbial metabolism in diverse environments - Mesorhizobium amorphae (part 2 of 3)
KEGG pathway mamo01120
Organism: Mesorhizobium amorphae (Prokaryotes > Bacteria > Alphaproteobacteria > Mesorhizobium)
The steps and any description are KEGG's general ones. This genome's genes are matched to them by orthology.

Further reactions
  Formate + Tetrahydrofolate <=> 10-Formyltetrahydrofolate. Tetrahydrofolate + Formate + ATP <=> ADP + Orthophosphate + 10-Formyltetrahydrofolate (R00943, EC 6.3.4.3). Catalysed by formate--tetrahydrofolate ligase: A6B35_26725.
  10-Formyltetrahydrofolate <=> 5,10-Methenyltetrahydrofolate. 5,10-Methenyltetrahydrofolate + H2O <=> 10-Formyltetrahydrofolate + H+ (R01655, EC 3.5.4.9). Catalysed by methylenetetrahydrofolate dehydrogenase (NADP+) / methenyltetrahydrofolate cyclohydrolase: A6B35_09070, A6B35_09385.
  5,10-Methenyltetrahydrofolate <=> 5,10-Methylenetetrahydrofolate. 5,10-Methylenetetrahydrofolate + NADP+ <=> 5,10-Methenyltetrahydrofolate + NADPH (R01220, EC 1.5.1.5). Catalysed by methylenetetrahydrofolate dehydrogenase (NADP+) / methenyltetrahydrofolate cyclohydrolase: A6B35_09070, A6B35_09385.
  5,10-Methylenetetrahydrofolate <=> 5-Methyltetrahydrofolate. 5-Methyltetrahydrofolate + NAD+ <=> 5,10-Methylenetetrahydrofolate + NADH + H+ (R07168, EC 1.5.1.54). Catalysed by methylenetetrahydrofolate reductase (NADH): A6B35_21810, A6B35_23110.
  5-Aminopentanal <=> 5-Aminopentanoate. 5-Aminopentanal + NAD+ + H2O <=> 5-Aminopentanoate + NADH + H+ (R12215, EC 1.2.1.19). Catalysed by aminobutyraldehyde dehydrogenase: A6B35_06910, A6B35_29580.
  (2R)-O-Phospho-3-sulfolactate <=> (2R)-3-Sulfolactate. (2R)-O-Phospho-3-sulfolactate + H2O <=> (2R)-3-Sulfolactate + Orthophosphate (R05789, EC 3.1.3.71). Catalysed by 2-phosphosulfolactate phosphatase: A6B35_29905.
  (2R)-3-Sulfolactate <=> 3-Sulfopyruvate. (2R)-3-Sulfolactate + NAD+ <=> 3-Sulfopyruvate + NADH + H+ (R07136, EC 1.1.1.37). Catalysed by malate dehydrogenase: A6B35_03305.
  D-Galactonate <=> 2-Dehydro-3-deoxy-D-galactonate. D-Galactonate <=> 2-Dehydro-3-deoxy-D-galactonate + H2O (R03033, EC 4.2.1.6). Catalysed by galactonate dehydratase: A6B35_24845, A6B35_24875, A6B35_26195.
  2-Hydroxy-5-carboxymethylmuconate semialdehyde <=> 5-Carboxymethyl-2-hydroxymuconate. 2-Hydroxy-5-carboxymethylmuconate semialdehyde + NAD+ + H2O <=> 5-Carboxymethyl-2-hydroxymuconate + NADH + H+ (R04418, EC 1.2.1.60). Catalysed by 5-carboxymethyl-2-hydroxymuconic-semialdehyde dehydrogenase: A6B35_09740.
  5-Carboxymethyl-2-hydroxymuconate <=> 5-Carboxy-2-oxohept-3-enedioate (R04379, EC 5.3.3.10). Catalysed by 5-carboxymethyl-2-hydroxymuconate isomerase: A6B35_09745.
  Trimethylamine <=> 2-(Methylthio)ethanesulfonate. Trimethylamine + Coenzyme M <=> 2-(Methylthio)ethanesulfonate + Dimethylamine (R09124, EC 2.1.1.250). Catalysed by trimethylamine---corrinoid protein Co-methyltransferase: A6B35_07055, A6B35_10475, A6B35_12570, A6B35_16495, A6B35_21680, A6B35_21770, A6B35_23335, A6B35_31490.
  2-Dehydro-3-deoxy-D-gluconate <=> 2-Dehydro-3-deoxy-6-phospho-D-gluconate. ATP + 2-Dehydro-3-deoxy-D-gluconate <=> ADP + 2-Dehydro-3-deoxy-6-phospho-D-gluconate (R01541, EC 2.7.1.45). Catalysed by 2-dehydro-3-deoxygluconokinase: A6B35_21520.
  S,S-Dimethyl-beta-propiothetin <=> Dimethyl sulfide + Acrylic acid (R02574, EC 4.4.1.3). Catalysed by dimethylpropiothetin dethiomethylase: A6B35_21635.
  3-Oxopropanoate <=> Acetyl-CoA. 3-Oxopropanoate + CoA + NAD+ <=> Acetyl-CoA + CO2 + NADH + H+ (R00705, EC 1.2.1.18, 1.2.1.27). Catalysed by malonate-semialdehyde dehydrogenase (acetylating) / methylmalonate-semialdehyde dehydrogenase: A6B35_02260.
  3-Oxopropanoate <=> Acetyl-CoA. 3-Oxopropanoate + CoA + NADP+ <=> Acetyl-CoA + CO2 + NADPH + H+ (R00706, EC 1.2.1.18). Catalysed by malonate-semialdehyde dehydrogenase (acetylating) / methylmalonate-semialdehyde dehydrogenase: A6B35_02260.
  Oxaloacetate <=> Phosphoenolpyruvate. ATP + Oxaloacetate <=> ADP + Phosphoenolpyruvate + CO2 (R00341, EC 4.1.1.49). Catalysed by phosphoenolpyruvate carboxykinase (ATP): A6B35_04980.
  2-Oxo-2,3-dihydrofuran-5-acetate <=> 3-Oxoadipate. 2-Oxo-2,3-dihydrofuran-5-acetate + H2O <=> 3-Oxoadipate (R02991, EC 3.1.1.24). Catalysed by 3-oxoadipate enol-lactonase: A6B35_09690, A6B35_23675, A6B35_32460.
  Nitrite <=> Nitric oxide. Nitric oxide + H2O + Ferricytochrome c <=> Nitrite + Ferrocytochrome c + H+ (R00783, EC 1.7.2.1). Catalysed by nitrite reductase (NO-forming): A6B35_24635.
  Nitrite <=> Nitric oxide. Nitric oxide + H2O + Oxidized azurin <=> Nitrite + Reduced azurin + H+ (R00785, EC 1.7.2.1). Catalysed by nitrite reductase (NO-forming): A6B35_24635.
  Acetaldehyde <=> Acetate. Acetaldehyde + NAD+ + H2O <=> Acetate + NADH + H+ (R00710, EC 1.2.1.3). Catalysed by aldehyde dehydrogenase (NAD+): A6B35_06190, A6B35_10605, A6B35_11355, A6B35_16790, A6B35_24905.
  Acetate <=> Acetyl-CoA. ATP + Acetate + CoA <=> ADP + Acetyl-CoA + Orthophosphate (R00229, EC 6.2.1.13). Catalysed by acetate---CoA ligase (ADP-forming): A6B35_33250, A6B35_33510, A6B35_33570.
  Acetaldehyde <=> Acetate. Acetaldehyde + NADP+ + H2O <=> Acetate + NADPH + H+ (R00711, EC 1.2.1.-). Catalysed by aldehyde dehydrogenase: A6B35_24600.
  Acetylene <=> Ethylene. Acetylene + Reduced ferredoxin + 2 H+ + ATP + H2O <=> Ethylene + Oxidized ferredoxin + ADP + Orthophosphate (R05496, EC 1.18.6.1). Catalysed by nitrogenase molybdenum-iron protein alpha chain: A6B35_32000; nitrogenase iron protein NifH: nifH (A6B35_32005); nitrogenase molybdenum-iron protein beta chain: A6B35_31995.
  Glycolate <=> Glyoxylate. Glycolate + NADP+ <=> Glyoxylate + NADPH + H+ (R00465, EC 1.1.1.79). Catalysed by glyoxylate/hydroxypyruvate reductase: A6B35_07335, A6B35_24895, A6B35_29520, A6B35_30545.
  Glycolate <=> Glyoxylate. Glycolate + Oxygen <=> Glyoxylate + Hydrogen peroxide (R00475, EC 1.1.3.15). Catalysed by glycolate dehydrogenase FAD-linked subunit: A6B35_09365; glycolate dehydrogenase FAD-binding subunit: A6B35_09370; glycolate dehydrogenase iron-sulfur subunit: A6B35_09380.
  Glycolate <=> Glyoxylate. Glycolate + Acceptor <=> Glyoxylate + Reduced acceptor (R00476, EC 1.1.99.14). Catalysed by glycolate dehydrogenase FAD-linked subunit: A6B35_09365; glycolate dehydrogenase FAD-binding subunit: A6B35_09370; glycolate dehydrogenase iron-sulfur subunit: A6B35_09380.
  Glycolate <=> Glyoxylate. Glycolate + NAD+ <=> Glyoxylate + NADH + H+ (R00717, EC 1.1.1.26). Catalysed by glyoxylate reductase: A6B35_07660.
  Fumarate + Acetoacetate <=> 4-Fumarylacetoacetate. Acetoacetate + Fumarate <=> 4-Fumarylacetoacetate + H2O (R01364, EC 3.7.1.2). Catalysed by fumarylacetoacetate (FAA) hydrolase: A6B35_16580.
  (S)-Malate <=> Glyoxylate. (S)-Malate + CoA <=> Acetyl-CoA + H2O + Glyoxylate (R00472, EC 2.3.3.9). Catalysed by malate synthase: A6B35_04215.
  Pyruvate <=> Phosphoenolpyruvate. ATP + Pyruvate <=> ADP + Phosphoenolpyruvate (R00200, EC 2.7.1.40). Catalysed by pyruvate kinase: A6B35_01650.
  Phosphonoacetaldehyde <=> Acetaldehyde. Phosphonoacetaldehyde + H2O <=> Acetaldehyde + Orthophosphate (R00747, EC 3.11.1.1). Catalysed by phosphonoacetaldehyde hydrolase: A6B35_19390.
  Pyruvate <=> Acetyl-CoA. Pyruvate + CoA + NAD+ <=> Acetyl-CoA + CO2 + NADH + H+ (R00209, EC 1.2.1.104). Catalysed by pyruvate dehydrogenase E1 component subunit alpha: A6B35_19505; pyruvate dehydrogenase E1 component subunit beta: A6B35_19500; pyruvate dehydrogenase E1 component: A6B35_32480; dihydrolipoyl dehydrogenase: A6B35_03260, A6B35_03780, A6B35_19480; pyruvate dehydrogenase E2 component (dihydrolipoyllysine-residue acetyltransferase): A6B35_10385, A6B35_19495.
  Pyruvate + Succinate semialdehyde <=> 2,4-Dihydroxyhept-2-enedioate. Succinate semialdehyde + Pyruvate <=> 2,4-Dihydroxyhept-2-enedioate (R01647, EC 4.1.2.52). Catalysed by 4-hydroxy-2-oxoheptanedioate aldolase: A6B35_07135, A6B35_17890.
  Succinate semialdehyde <=> Succinate. Succinate semialdehyde + NAD+ + H2O <=> Succinate + NADH + H+ (R00713, EC 1.2.1.16). Catalysed by succinate-semialdehyde dehydrogenase / glutarate-semialdehyde dehydrogenase: gabD, A6B35_31615.
  Succinate semialdehyde <=> Succinate. Succinate semialdehyde + NADP+ + H2O <=> Succinate + NADPH + H+ (R00714, EC 1.2.1.16, 1.2.1.79). Catalysed by succinate-semialdehyde dehydrogenase / glutarate-semialdehyde dehydrogenase: gabD, A6B35_31615.
  (S)-3-Hydroxybutanoyl-CoA <=> Acetoacetyl-CoA. (S)-3-Hydroxybutanoyl-CoA + NADP+ <=> Acetoacetyl-CoA + NADPH + H+ (R01976, EC 1.1.1.157). Catalysed by 3-hydroxybutyryl-CoA dehydrogenase: A6B35_00480.
  L-Glutamate <=> L-Glutamine. 2 L-Glutamate + NADP+ <=> L-Glutamine + 2-Oxoglutarate + NADPH + H+ (R00114, EC 1.4.1.13). Catalysed by glutamate synthase (NADPH) large chain: A6B35_27940; glutamate synthase (NADPH) small chain: gltD.
  L-Glutamate <=> 2-Oxoglutarate. L-Glutamate + NAD+ + H2O <=> 2-Oxoglutarate + Ammonia + NADH + H+ (R00243, EC 1.4.1.2). Catalysed by glutamate dehydrogenase: A6B35_02615.
  2-Oxoglutarate <=> Succinyl-CoA. 2-Oxoglutarate + CoA + NAD+ <=> Succinyl-CoA + CO2 + NADH + H+ (R08549, EC 1.2.1.105). Catalysed by 2-oxoglutarate dehydrogenase E1 component: sucA (A6B35_03285); dihydrolipoyl dehydrogenase: A6B35_03260, A6B35_03780, A6B35_19480; 2-oxoglutarate dehydrogenase E2 component (dihydrolipoamide succinyltransferase): A6B35_03280.
  4-Aminobutanoate <=> Succinate semialdehyde. 4-Aminobutanoate + 2-Oxoglutarate <=> Succinate semialdehyde + L-Glutamate (R01648, EC 2.6.1.19). Catalysed by 4-aminobutyrate aminotransferase: A6B35_07475.
  4-Aminobutanoate <=> Succinate semialdehyde. 4-Aminobutanoate + Pyruvate <=> Succinate semialdehyde + L-Alanine (R10178, EC 2.6.1.96). Catalysed by 4-aminobutyrate---pyruvate transaminase: A6B35_00165.
  L-Glutamate <=> L-Glutamyl-tRNA(Glu). tRNA(Glu) + L-Glutamate + ATP <=> L-Glutamyl-tRNA(Glu) + Diphosphate + AMP (R05578, EC 6.1.1.17). Catalysed by glutamyl-tRNA synthetase: A6B35_18085, A6B35_18840.
  (S)-4-Amino-5-oxopentanoate <=> 5-Aminolevulinate. 5-Aminolevulinate <=> (S)-4-Amino-5-oxopentanoate (R02272, EC 5.4.3.8). Catalysed by glutamate-1-semialdehyde 2,1-aminomutase: A6B35_05775, A6B35_09805, A6B35_32450.
  5-Aminolevulinate <=> Porphobilinogen. 2 5-Aminolevulinate <=> Porphobilinogen + 2 H2O (R00036, EC 4.2.1.24). Catalysed by porphobilinogen synthase: A6B35_17105.
  Porphobilinogen <=> Hydroxymethylbilane. 4 Porphobilinogen + H2O <=> Hydroxymethylbilane + 4 Ammonia (R00084, EC 2.5.1.61). Catalysed by hydroxymethylbilane synthase: A6B35_03015, A6B35_32890.
  Hydroxymethylbilane <=> Uroporphyrinogen III. Hydroxymethylbilane <=> Uroporphyrinogen III + H2O (R03165, EC 4.2.1.75). Catalysed by uroporphyrinogen-III synthase: A6B35_03010.
  Uroporphyrinogen III <=> Precorrin 2. 2 S-Adenosyl-L-methionine + Uroporphyrinogen III <=> 2 S-Adenosyl-L-homocysteine + Precorrin 2 (R03194, EC 2.1.1.107). Catalysed by uroporphyrin-III C-methyltransferase / precorrin-2 dehydrogenase / sirohydrochlorin ferrochelatase: A6B35_28955; uroporphyrin-III C-methyltransferase: A6B35_22315.
  Precorrin 2 <=> Sirohydrochlorin. Precorrin 2 + NAD+ <=> Sirohydrochlorin + NADH + H+ (R03947, EC 1.3.1.76). Catalysed by uroporphyrin-III C-methyltransferase / precorrin-2 dehydrogenase / sirohydrochlorin ferrochelatase: A6B35_28955.
  Isocitrate <=> Glyoxylate. Isocitrate <=> Succinate + Glyoxylate (R00479, EC 4.1.3.1). Catalysed by isocitrate/methylisocitrate lyase: A6B35_09135.
  3-Phospho-D-glycerate <=> 3-Phosphonooxypyruvate. 3-Phospho-D-glycerate + NAD+ <=> 3-Phosphonooxypyruvate + NADH + H+ (R01513, EC 1.1.1.95). Catalysed by D-3-phosphoglycerate dehydrogenase / 2-oxoglutarate reductase: A6B35_01835, A6B35_10400, A6B35_10925, A6B35_12440, A6B35_29280.
  D-Fructose 6-phosphate <=> D-Erythrose 4-phosphate. D-Fructose 6-phosphate + Orthophosphate <=> Acetyl phosphate + D-Erythrose 4-phosphate + H2O (R00761, EC 4.1.2.22). Catalysed by xylulose-5-phosphate/fructose-6-phosphate phosphoketolase: A6B35_08295.
  D-Fructose 6-phosphate <=> D-Fructose 1,6-bisphosphate. Diphosphate + D-Fructose 6-phosphate <=> Orthophosphate + D-Fructose 1,6-bisphosphate (R00764, EC 2.7.1.90). Catalysed by ATP-dependent phosphofructokinase / diphosphate-dependent phosphofructokinase: A6B35_06005.
  D-Ribose 5-phosphate <=> 5-Phospho-alpha-D-ribose 1-diphosphate. ATP + D-Ribose 5-phosphate <=> AMP + 5-Phospho-alpha-D-ribose 1-diphosphate (R01049, EC 2.7.6.1). Catalysed by ribose-phosphate pyrophosphokinase: A6B35_26370.
  L-Lysine <=> N6-Hydroxy-L-lysine. L-Lysine + Oxygen + NADPH + H+ <=> N6-Hydroxy-L-lysine + NADP+ + H2O (R00448, EC 1.14.13.59). Catalysed by lysine N6-hydroxylase: A6B35_31120.
  D-Lysine <=> 6-Amino-2-oxohexanoate. D-Lysine + 2-Oxo acid <=> 6-Amino-2-oxohexanoate + D-Amino acid (R02851, EC 2.6.1.21). Catalysed by D-alanine transaminase: A6B35_19425.
  L-Serine <=> O-Acetyl-L-serine. L-Serine + Acetyl-CoA <=> O-Acetyl-L-serine + CoA (R00586, EC 2.3.1.30). Catalysed by serine O-acetyltransferase: A6B35_20345.
  Hydrogen sulfide + O-Acetyl-L-serine <=> Acetate + L-Cysteine. O-Acetyl-L-serine + Hydrogen sulfide <=> L-Cysteine + Acetate (R00897, EC 2.5.1.47). Catalysed by cysteine synthase: A6B35_04125, A6B35_19610, A6B35_26660.
  L-Serine <=> 5,10-Methylenetetrahydromethanopterin. L-Serine + 5,6,7,8-Tetrahydromethanopterin <=> 5,10-Methylenetetrahydromethanopterin + Glycine + H2O (R09099, EC 2.1.2.1). Catalysed by glycine hydroxymethyltransferase: A6B35_15655, glyA.
  2-Phospho-D-glycerate <=> 3-Phospho-D-glycerate (R01518, EC 5.4.2.11). Catalysed by 2,3-bisphosphoglycerate-dependent phosphoglycerate mutase: A6B35_04010.
  alpha-D-Glucose 6-phosphate <=> beta-D-Fructose 6-phosphate (R02740, EC 5.3.1.9). Catalysed by glucose-6-phosphate isomerase: A6B35_07065.
  Homogentisate <=> 4-Maleylacetoacetate. Homogentisate + Oxygen <=> 4-Maleylacetoacetate (R02519, EC 1.13.11.5). Catalysed by homogentisate 1,2-dioxygenase: A6B35_16570.
  4-Maleylacetoacetate <=> 4-Fumarylacetoacetate (R03181, EC 5.2.1.2). Catalysed by maleylacetoacetate isomerase: A6B35_21395.
  Benzene-1,2,4-triol <=> 2-Maleylacetate. Benzene-1,2,4-triol + Oxygen <=> 2-Maleylacetate (R03891, EC 1.13.11.37). Catalysed by hydroxyquinol 1,2-dioxygenase: A6B35_10150, A6B35_10200, A6B35_30250.
  Benzene-1,2,4-triol <=> 3-Hydroxy-cis,cis-muconate. Benzene-1,2,4-triol + Oxygen <=> 3-Hydroxy-cis,cis-muconate (R04061, EC 1.13.11.37). Catalysed by hydroxyquinol 1,2-dioxygenase: A6B35_10150, A6B35_10200, A6B35_30250.
  2,5-Dihydroxybenzoate <=> Maleylpyruvate. 2,5-Dihydroxybenzoate + Oxygen <=> Maleylpyruvate (R02656, EC 1.13.11.4). Catalysed by gentisate 1,2-dioxygenase: A6B35_09715.
  3-Fumarylpyruvate <=> Fumarate + Pyruvate. 3-Fumarylpyruvate + H2O <=> Fumarate + Pyruvate (R01085, EC 3.7.1.20). Catalysed by fumarylpyruvate hydrolase: A6B35_11415.
  3,4-Dihydroxybenzoate <=> 3-Carboxy-cis,cis-muconate. 3,4-Dihydroxybenzoate + Oxygen <=> 3-Carboxy-cis,cis-muconate (R01631, EC 1.13.11.3). Catalysed by protocatechuate 3,4-dioxygenase, alpha subunit: A6B35_23660; protocatechuate 3,4-dioxygenase, beta subunit: A6B35_23665.
  Formate <=> CO2. Formate + NAD+ <=> H+ + CO2 + NADH (R00519, EC 1.17.1.9). Catalysed by formate dehydrogenase major subunit: A6B35_07005; formate dehydrogenase iron-sulfur subunit: A6B35_07010; formate dehydrogenase subunit delta: A6B35_06995; formate dehydrogenase subunit gamma: A6B35_07015.
  4-Hydroxybenzoate <=> 3,4-Dihydroxybenzoate. 4-Hydroxybenzoate + Oxygen + NADPH + H+ <=> 3,4-Dihydroxybenzoate + NADP+ + H2O (R01298, EC 1.14.13.2). Catalysed by p-hydroxybenzoate 3-monooxygenase: A6B35_23650.
  2,3-Dihydroxytoluene <=> 2-Hydroxy-6-keto-2,4-heptadienoate. 2,3-Dihydroxytoluene + Oxygen <=> 2-Hydroxy-6-keto-2,4-heptadienoate (R04089, EC 1.13.11.2). Catalysed by catechol 2,3-dioxygenase: A6B35_25105; catechol 2,3-dioxygenase: A6B35_14825, A6B35_17900.
  6-Hydroxynicotinate <=> 6-Oxo-1,4,5,6-tetrahydronicotinate. 6-Hydroxynicotinate + Reduced ferredoxin <=> 6-Oxo-1,4,5,6-tetrahydronicotinate + Oxidized ferredoxin (R03164, EC 1.3.7.1). Catalysed by 6-hydroxynicotinate reductase: A6B35_05610.
  Formaldehyde <=> S-(Hydroxymethyl)glutathione. Glutathione + Formaldehyde <=> S-(Hydroxymethyl)glutathione (R06982, EC 4.4.1.22). Catalysed by S-(hydroxymethyl)glutathione synthase: A6B35_20710, A6B35_25035.
  S-(Hydroxymethyl)glutathione <=> S-Formylglutathione. S-(Hydroxymethyl)glutathione + NAD+ <=> S-Formylglutathione + NADH + H+ (R06983, EC 1.1.1.284). Catalysed by S-(hydroxymethyl)glutathione dehydrogenase / alcohol dehydrogenase: A6B35_20705, A6B35_25030, A6B35_29705.
  Methylamine <=> N-Methyl-L-glutamate. Methylamine + L-Glutamate <=> Ammonia + N-Methyl-L-glutamate (R01586, EC 2.1.1.21). Catalysed by methylamine---glutamate N-methyltransferase subunit A: A6B35_11090; methylamine---glutamate N-methyltransferase subunit B: A6B35_11085; methylamine---glutamate N-methyltransferase subunit C: A6B35_11080.
  N-Methyl-L-glutamate <=> Formaldehyde. N-Methyl-L-glutamate + Acceptor + H2O <=> L-Glutamate + Formaldehyde + Reduced acceptor (R00609, EC 1.5.99.5). Catalysed by methylglutamate dehydrogenase subunit A: A6B35_11070, A6B35_21920; methylglutamate dehydrogenase subunit B: A6B35_11065, A6B35_21925; methylglutamate dehydrogenase subunit C: A6B35_11060, A6B35_21930; methylglutamate dehydrogenase subunit D: A6B35_11055, A6B35_21935.
  Coenzyme F420 <=> Reduced coenzyme F420. Coenzyme F420 + Hydrogen <=> Reduced coenzyme F420 (R03025, EC 1.12.98.1). Catalysed by coenzyme F420 hydrogenase subunit beta: A6B35_10450.
  D-Gluconic acid <=> 6-Phospho-D-gluconate. ATP + D-Gluconic acid <=> ADP + 6-Phospho-D-gluconate (R01737, EC 2.7.1.12). Catalysed by gluconokinase: A6B35_02665, A6B35_23425.
  2-Dehydro-3-deoxy-D-gluconate <=> (4S)-4,6-Dihydroxy-2,5-dioxohexanoate. 2-Dehydro-3-deoxy-D-gluconate + NAD+ <=> (4S)-4,6-Dihydroxy-2,5-dioxohexanoate + NADH + H+ (R01542, EC 1.1.1.127). Catalysed by 2-dehydro-3-deoxy-D-gluconate 5-dehydrogenase: A6B35_02465.
  L-Aspartate 4-semialdehyde <=> (2S,4S)-4-Hydroxy-2,3,4,5-tetrahydrodipicolinate. L-Aspartate 4-semialdehyde + Pyruvate <=> (2S,4S)-4-Hydroxy-2,3,4,5-tetrahydrodipicolinate + H2O (R10147, EC 4.3.3.7). Catalysed by 4-hydroxy-tetrahydrodipicolinate synthase: A6B35_01050, A6B35_10485, A6B35_12860, A6B35_15245, A6B35_24385, A6B35_25555, A6B35_31450, A6B35_32505, A6B35_32570.
  5-Hydroxyectoine <=> (2S,3S)-2-Acetamido-3-hydroxy-4-aminobutyrate. 5-Hydroxyectoine + H2O <=> (2S,3S)-2-Acetamido-3-hydroxy-4-aminobutyrate (R13638, EC 3.5.4.44). Catalysed by ectoine hydrolase: A6B35_17580, A6B35_24255.
  (2S,3S)-2-Acetamido-3-hydroxy-4-aminobutyrate <=> 4-Amino-L-allothreonine. (2S,3S)-2-Acetamido-3-hydroxy-4-aminobutyrate + H2O <=> 4-Amino-L-allothreonine + Acetate (R13639, EC 3.5.1.125). Catalysed by N2-acetyl-L-2,4-diaminobutanoate deacetylase: A6B35_24250.
  2-Oxohept-3-enedioate <=> 2,4-Dihydroxyhept-2-enedioate. 2-Oxohept-3-enedioate + H2O <=> 2,4-Dihydroxyhept-2-enedioate (R04132, EC 4.2.1.-). Catalysed by 2-oxo-hept-3-ene-1,7-dioate hydratase: A6B35_09725.
  3-Hydroxypimeloyl-CoA <=> 3-Oxopimeloyl-CoA. 3-Hydroxypimeloyl-CoA + NAD+ <=> 3-Oxopimeloyl-CoA + NADH + H+ (R05305, EC 1.1.1.35). Catalysed by 3-hydroxyacyl-CoA dehydrogenase / enoyl-CoA hydratase / 3-hydroxybutyryl-CoA epimerase: A6B35_07885; 3-hydroxyacyl-CoA dehydrogenase: A6B35_02910, A6B35_32755.
  Xanthine <=> Urate. Xanthine + NAD+ + H2O <=> Urate + NADH + H+ (R02103, EC 1.17.1.4). Catalysed by xanthine dehydrogenase YagR molybdenum-binding subunit: A6B35_14715, A6B35_25450; xanthine dehydrogenase YagS FAD-binding subunit: A6B35_14720; xanthine dehydrogenase small subunit: A6B35_05840; xanthine dehydrogenase large subunit: A6B35_05835; xanthine dehydrogenase YagT iron-sulfur-binding subunit: A6B35_14725.
  5-Hydroxyisourate <=> 5-Hydroxy-2-oxo-4-ureido-2,5-dihydro-1H-imidazole-5-carboxylate. 5-Hydroxyisourate + H2O <=> 5-Hydroxy-2-oxo-4-ureido-2,5-dihydro-1H-imidazole-5-carboxylate (R06601, EC 3.5.2.17). Catalysed by 5-hydroxyisourate hydrolase: A6B35_05845.
  (S)-Allantoin <=> Allantoate. (S)-Allantoin + H2O <=> Allantoate (R02425, EC 3.5.2.5). Catalysed by allantoinase: A6B35_05850.
  Urea <=> HCO3- + Ammonia. Urea + 2 H2O <=> HCO3- + 2 Ammonia (R13420, EC 3.5.1.5). Catalysed by urease subunit alpha: ureC (A6B35_05405); urease subunit beta: ureB (A6B35_05390); urease subunit gamma: ureA (A6B35_05375).
  Ammonia <=> L-Glutamine. ATP + L-Glutamate + Ammonia <=> ADP + Orthophosphate + L-Glutamine (R00253, EC 6.3.1.2). Catalysed by glutamine synthetase: A6B35_05780, A6B35_09115, A6B35_09680, glnA (A6B35_19655), A6B35_19660, A6B35_28170, A6B35_29415.
  (S)-Ureidoglycine <=> (S)-Ureidoglycolate. (S)-Ureidoglycine + H2O <=> (S)-Ureidoglycolate + Ammonia (R05554, EC 3.5.3.26). Catalysed by (S)-ureidoglycine aminohydrolase: A6B35_05855.
  (S)-Allantoin <=> (R)(-)-Allantoin (R03925, EC 5.1.99.3). Catalysed by allantoin racemase: A6B35_27265.
  Acrylic acid <=> Propenoyl-CoA. Acetyl-CoA + Acrylic acid <=> Acetate + Propenoyl-CoA (R05509, EC 2.8.3.12). Catalysed by glutaconate CoA-transferase, subunit A: A6B35_23635; glutaconate CoA-transferase, subunit B: A6B35_23640.
  Acrylic acid <=> Acrylamide. Acrylic acid + Ammonia <=> Acrylamide + H2O (R05551, EC 3.5.1.4). Catalysed by amidase: A6B35_04660, A6B35_06895, A6B35_15095, A6B35_20085, A6B35_27765, A6B35_28780.
  Acrylamide <=> Acrylonitrile. Acrylamide <=> Acrylonitrile + H2O (R05379, EC 4.2.1.84). Catalysed by nitrile hydratase subunit alpha: A6B35_22475; nitrile hydratase subunit beta: A6B35_22470.
  3'-Phosphoadenylyl sulfate <=> Adenylyl sulfate. 3'-Phosphoadenylyl sulfate + H2O <=> Adenylyl sulfate + Orthophosphate (R00508, EC 3.1.3.7). Catalysed by 3'(2'), 5'-bisphosphate nucleotidase: A6B35_12165.
  Sulfite <=> Sulfate. Sulfite + Quinone + H2O <=> Sulfate + Hydroquinone (R11487, EC 1.8.5.6). Catalysed by sulfite dehydrogenase (quinone) subunit SoeA: A6B35_07830; sulfite dehydrogenase (quinone) subunit SoeB: A6B35_07825; sulfite dehydrogenase (quinone) subunit SoeC: A6B35_07820.
  O-Succinyl-L-homoserine + Hydrogen sulfide <=> L-Homocysteine + Succinate (R01288, EC 2.5.1.-). Catalysed by O-succinylhomoserine sulfhydrylase: A6B35_07985.
  Hydrogen sulfide <=> Polysulfide. n Hydrogen sulfide + n Quinone <=> Polysulfide + n Hydroquinone (R10152, EC 1.8.5.4). Catalysed by sulfide:quinone oxidoreductase: A6B35_21975.
  S-Sulfanylglutathione <=> Sulfite. S-Sulfanylglutathione + Oxygen + H2O <=> Glutathione + Sulfite (R08678, EC 1.13.11.18). Catalysed by sulfur dioxygenase: A6B35_26670.
  3-Oxoadipate <=> 2-Maleylacetate. 3-Oxoadipate + NAD+ <=> 2-Maleylacetate + NADH + H+ (R02988, EC 1.3.1.32). Catalysed by maleylacetate reductase: A6B35_10165, A6B35_30245.
  3-Oxoadipate <=> 2-Maleylacetate. 3-Oxoadipate + NADP+ <=> 2-Maleylacetate + NADPH + H+ (R02989, EC 1.3.1.32). Catalysed by maleylacetate reductase: A6B35_10165, A6B35_30245.
  Methanethiol <=> Hydrogen sulfide. Methanethiol + Oxygen + H2O <=> Hydrogen sulfide + Formaldehyde + Hydrogen peroxide (R01851, EC 1.8.3.4). Catalysed by methanethiol oxidase: A6B35_14575.
  Anthranilate <=> Anthraniloyl-CoA. ATP + Anthranilate + CoA <=> AMP + Diphosphate + Anthraniloyl-CoA (R00982, EC 6.2.1.32). Catalysed by 2-aminobenzoate-CoA ligase: A6B35_09665, A6B35_32735.
  Anthraniloyl-CoA <=> 2-Amino-5-oxocyclohex-1-enecarbonyl-CoA. Anthraniloyl-CoA + Oxygen + 2 NADH + 2 H+ <=> 2-Amino-5-oxocyclohex-1-enecarbonyl-CoA + H2O + 2 NAD+ (R03998, EC 1.14.13.40). Catalysed by anthraniloyl-CoA monooxygenase: A6B35_07170, A6B35_32745.
  Anthraniloyl-CoA <=> 2-Amino-5-oxocyclohex-1-enecarbonyl-CoA. Anthraniloyl-CoA + Oxygen + 2 NADPH + 2 H+ <=> 2-Amino-5-oxocyclohex-1-enecarbonyl-CoA + H2O + 2 NADP+ (R03999, EC 1.14.13.40). Catalysed by anthraniloyl-CoA monooxygenase: A6B35_07170, A6B35_32745.
  Nitrogen <=> Ammonia. 16 ATP + Nitrogen + 8 Reduced ferredoxin + 8 H+ + 16 H2O <=> 16 Orthophosphate + 16 ADP + 8 Oxidized ferredoxin + 2 Ammonia + Hydrogen (R05185, EC 1.18.6.1). Catalysed by nitrogenase molybdenum-iron protein alpha chain: A6B35_32000; nitrogenase iron protein NifH: nifH; nitrogenase molybdenum-iron protein beta chain: A6B35_31995.
  Thiosulfate <=> Sulfite. Thiosulfate + Cyanide ion <=> Sulfite + Thiocyanate (R01931, EC 2.8.1.1). Catalysed by thiosulfate/3-mercaptopyruvate sulfurtransferase: sseA (A6B35_19600).
  Parapyruvate <=> Pyruvate. Parapyruvate <=> 2 Pyruvate (R00008, EC 4.1.3.17). Catalysed by 4-hydroxy-4-methyl-2-oxoglutarate aldolase: A6B35_25145.
  Carbamoyl phosphate <=> Ammonia + CO2. ATP + Ammonia + HCO3- <=> ADP + Carbamoyl phosphate + H2O (R00150, EC 2.7.2.2). Catalysed by carbamate kinase: A6B35_08340.
  D-Glucose 1-phosphate <=> UDP-glucose. UTP + D-Glucose 1-phosphate <=> Diphosphate + UDP-glucose (R00289, EC 2.7.7.9). Catalysed by UTP--glucose-1-phosphate uridylyltransferase: A6B35_06595, A6B35_27920.
  UDP-glucose <=> UDP-glucuronate. UDP-glucose + H2O + 2 NAD+ <=> UDP-glucuronate + 2 NADH + 2 H+ (R00286, EC 1.1.1.22). Catalysed by UDPglucose 6-dehydrogenase: A6B35_06545.
